G_Valine, leucine and isoleucine degradation;Valine, leucine and isoleucine biosynthesis in an organism or community that the file does not name
Subsystem of redball (asaldivar93/haematococcus_lacustris), a genome-scale metabolic model of an organism or community that the file does not name. It holds 6 reactions and 1 gene.

reaction | equation | compartment | EC | gene rule | PMID
ILETA2: branched-chain-amino-acid transaminase | (S)-3-Methyl-2-oxopentanoate + L-Glutamate ⇌ 2-Oxoglutarate + L-Isoleucine | cytoplasm | - | KAJ9524448.1 | -
BCTA_glu: branched-chain-amino-acid transaminase, glutamate forming | 2-Oxoglutarate + L-Leucine ⇌ 4-Methyl-2-oxopentanoate + L-Glutamate | cytoplasm | - | KAJ9524448.1 | -
BCTA_val: branched-chain-amino-acid transaminase, valine forming | 2-Oxoglutarate + L-Valine → 3-Methyl-2-oxobutanoate + L-Glutamate | cytoplasm | - | KAJ9524448.1 | -
BCTA_glu_h: branched-chain-amino-acid transaminase, glutamate forming, chloroplast | 2-Oxoglutarate + L-Leucine ⇌ 4-Methyl-2-oxopentanoate + L-Glutamate | chloroplast | 2.6.1.42, 2.6.1.6, 2.6.1.67 | KAJ9524448.1 | -
BCTAh: branched-chain-amino-acid transaminase, chloroplast | (S)-3-Methyl-2-oxopentanoate + L-Glutamate ⇌ 2-Oxoglutarate + L-Isoleucine | chloroplast | 2.6.1.42 | KAJ9524448.1 | -
BCTA_val_h: branched-chain-amino-acid transaminase, valine forming, chloroplast | 2-Oxoglutarate + L-Valine → 3-Methyl-2-oxobutanoate + L-Glutamate | chloroplast | 2.6.1.42, 2.6.1.6 | KAJ9524448.1 | -